Valine, leucine and isoleucine degradation in Secundilactobacillus similis DSM 23365 = JCM 2765
Subsystem of Lactobacillus similis DSM 23365 = JCM 2765 (Tjmoutinho/Lactobacillus), a genome-scale metabolic model of Secundilactobacillus similis DSM 23365 = JCM 2765. It holds 5 reactions and 6 genes.
The model file names no subsystems; reactions are grouped by the subsystem or pathway that their identifiers have in BiGG, VMH, KEGG or MetaCyc, so a group may be only a fragment of its pathway.

- NAD + 2-methyl-3-hydroxy-butyryl-CoA <=> NADH + H+ + 2-Methylacetoacetyl-CoA in the cytosol. (2S,3S)-3-hydroxy-2-methylbutanoyl-CoA:NAD+ oxidoreductase (EC 1.1.1.178, 1.1.1.35), encoded by (1423804_._4_._peg_._1211 or 1423804_._4_._peg_._1222 or 1423804_._4_._peg_._2268 or 1423804_._4_._peg_._2944) or (1423804_._4_._peg_._1211 or 1423804_._4_._peg_._1222 or 1423804_._4_._peg_._2268 or 1423804_._4_._peg_._2944).
- Acetyl-CoA + Propionyl-CoA <=> CoA + 2-Methylacetoacetyl-CoA in the cytosol. acetyl-CoA:propanoyl-CoA 2-C-acetyltransferase (EC 2.3.1.16, 2.3.1.9), encoded by 1423804_._4_._peg_._929.
- 2-Oxoglutarate + L-Isoleucine <=> L-Glutamate + 3MOP in the cytosol. L-Isoleucine:2-oxoglutarate aminotransferase (EC 2.6.1.42), encoded by 1423804_._4_._peg_._1599.
- 2-Oxoglutarate + L-Valine <=> L-Glutamate + 3-Methyl-2-oxobutanoate in the cytosol. L-Valine:2-oxoglutarate aminotransferase (EC 2.6.1.42, 2.6.1.6), encoded by 1423804_._4_._peg_._1599.
- 2-Oxoglutarate + L-Leucine <=> L-Glutamate + 4MOP in the cytosol. L-Leucine:2-oxoglutarate aminotransferase (EC 2.6.1.42, 2.6.1.6, 2.6.1.67), encoded by 1423804_._4_._peg_._1599.